Vitamin B6 metabolism in Aurantiacibacter gangjinensis
Subsystem of KBase model GCF_001886695.1, a genome-scale metabolic model of Aurantiacibacter gangjinensis. It holds 8 reactions and 7 genes.
The model file names no subsystems; reactions are grouped by the subsystem or pathway that their identifiers have in BiGG, VMH, KEGG or MetaCyc, so a group may be only a fragment of its pathway.

- 1-deoxy-D-xylulose5-phosphate + 3-Amino-2-oxopropyl phosphate -> 2 H2O + Phosphate + H+ + Pyridoxine phosphate in the cytosol. pyridoxine 5'-phosphate synthase (EC 2.6.99.2), encoded by BMF35_RS06850.
- O2 + Pyridoxine phosphate -> Pyridoxal phosphate + H2O2 in the cytosol. Pyridoxine 5-phosphate:oxygen oxidoreductase (deaminating) (EC 1.4.3.5), encoded by BMF35_RS03665 and BMF35_RS11375.
- H2O + NAD + D-Erythrose4-phosphate -> NADH + 2 H+ + 4-Phosphoerythronate in the cytosol. D-erythrose 4-phosphate:NAD+ oxidoreductase (EC 1.2.1.72), encoded by BMF35_RS08810.
- H2O + O2 + Pyridoxamine phosphate -> NH3 + Pyridoxal phosphate + H2O2 in the cytosol. Pyridoxamine-5'-phosphate:oxygen oxidoreductase (deaminating) (EC 1.4.3.5), encoded by BMF35_RS03665 and BMF35_RS11375.
- NAD + 4-(Phosphonooxy)-threonine <-> NADH + H+ + 2-Amino-3-oxo-4-phosphonooxybutyrate in the cytosol. NAD-dependent threonine 4-phosphate dehydrogenase (EC 1.1.1.262), encoded by BMF35_RS00065.
- H2O + 4-(Phosphonooxy)-threonine -> Phosphate + 4-Hydroxy-L-threonine in the cytosol. O-Phospho-4-hydroxy-L-threonine phospho-lyase (adding water) (EC 4.2.3.1), encoded by BMF35_RS06895.
- 2-Oxoglutarate + 4-(Phosphonooxy)-threonine <-> L-Glutamate + 2-Oxo-3-hydroxy-4-phosphobutanoate in the cytosol. O-Phospho-4-hydroxy-L-threonine:2-oxoglutarate aminotransferase (EC 2.6.1.52), encoded by BMF35_RS06730.
- L-Glutamine + Glyceraldehyde3-phosphate + D-Ribulose5-phosphate -> 3 H2O + Phosphate + Pyridoxal phosphate + L-Glutamate + H+ in the cytosol. Pyridoxal 5-phosphate synthase, no gene assigned.

Genes: BMF35_RS06850, BMF35_RS08810, BMF35_RS03665, BMF35_RS11375, BMF35_RS00065, BMF35_RS06895, BMF35_RS06730